Histidine Biosynthesis in Brucella melitensis
Subsystem of Brucella_melitensis_16M_SEED_model (yw595/SEED), a genome-scale metabolic model of Brucella melitensis. It holds 8 reactions and 11 genes.

1. L-Histidinol:NAD+ oxidoreductase (rxn02159), EC 1.1.1.23
   NAD + L-Histidinol <-> NADH + H+ + L-Histidinal  (cytosol)
   Genes: peg.1667

2. L-Histidinal:NAD+ oxidoreductase (rxn00863), EC 1.1.1.23
   H2O + NAD + L-Histidinal <-> NADH + 2 H+ + L-Histidine  (cytosol)
   Genes: peg.1667

3. 5-Amino-2-oxopentanoate:2-oxoglutarate aminotransferase (rxn02320), EC 2.6.1.9
   2-Oxoglutarate + L-histidinol-phosphate <-> L-Glutamate + imidazole acetol-phosphate  (cytosol)
   Genes: (peg.1307 and peg.1308) or (peg.80)

4. 1-(5-Phospho-D-ribosyl)-ATP:pyrophosphate phosphoribosyl-transferase (rxn00789), EC 2.4.2.17
   ATP + PRPP -> PPi + Phosphoribosyl-ATP  (cytosol)
   Genes: peg.3114 and peg.3115

5. Phosphoribosyl-ATP pyrophosphohydrolase (rxn02834), EC 3.6.1.31
   H2O + Phosphoribosyl-ATP -> PPi + Phosphoribosyl-AMP  (cytosol)
   Genes: peg.2039 and peg.908

6. 1-(5-phospho-D-ribosyl)-AMP 1,6-hydrolase (rxn02835), EC 3.5.4.19
   H2O + Phosphoribosyl-AMP <-> phosphoribosylformiminoaicar-phosphate  (cytosol)
   Genes: peg.2039 and peg.908

7. Imidazole-glycerol-3-phosphate synthase (rxn03135), EC 2.4.2.-, 4.1.3.-, 4.3.2.10
   L-Glutamine + phosphoribulosylformimino-AICAR-phosphate -> L-Glutamate + H+ + D-erythro-imidazol-glycerol-phosphate + AICAR  (cytosol)
   Genes: peg.2040 and peg.2042

8. D-erythro-1-(Imidazol-4-yl)glycerol 3-phosphate hydro-lyase (rxn02473), EC 4.2.1.19
   D-erythro-imidazol-glycerol-phosphate -> H2O + imidazole acetol-phosphate  (cytosol)
   Genes: peg.2044